Achromobacter xylosoxidans GCA_001707475.1 (cristalzucsd/Achromobacter_xylosoxidans): Transport, Outer Membrane
Organism: Achromobacter xylosoxidans
30 reactions and 14 genes.
The model file names no subsystems; reactions are grouped by the subsystem or pathway that their identifiers have in BiGG, VMH, KEGG or MetaCyc, so a group may be only a fragment of its pathway.

reaction | equation | compartment | EC | gene rule | PMID
INStex: Inosine transport via diffusion (extracellular to periplasm) | Inosine [extracellular] <=> Inosine [periplasm] | several | - | G_ODA11129__46__1 | -
CPGNtonex: Coprogen transport via ton system (extracellular) | H+ [periplasm] + Coprogen [extracellular] => H+ [cytoplasm] + Coprogen [periplasm] | several | - | G_OCZ71179__46__1 and G_OCZ99992__46__1 | -
FE3DCITtonex: Ferric-dicitrate transport via ton system (extracellular) | H+ [periplasm] + Fe(III)dicitrate [extracellular] => H+ [cytoplasm] + Fe(III)dicitrate [periplasm] | several | - | G_OCZ71179__46__1 | -
FEENTERtonex: Fe-enterobactin transport via ton system (extracellular) | Fe-enterobactin [extracellular] + H+ [periplasm] => H+ [cytoplasm] + Fe-enterobactin [periplasm] | several | - | G_ODA10423__46__1 and G_OCZ71179__46__1 and G_OCZ99992__46__1 | -
DDCAtexi: Fatty acid (dodecanoate) transport via facilitated irreversible diffusion (extracellular to periplasm) | Dodecanoate (n-C12:0) [extracellular] => Dodecanoate (n-C12:0) [periplasm] | several | - | G_OCZ85266__46__1 | -
TTDCAtexi: Tetradecanoate transport via facilitated irreversible diffusion (extracellular to periplasm) | Tetradecanoate (n-C14:0) [extracellular] => Tetradecanoate (n-C14:0) [periplasm] | several | - | G_OCZ85266__46__1 | -
HDCAtexi: Hexadecanoate transport via facilitated irreversible diffusion (extracellular to periplasm) | Hexadecanoate (n-C16:0) [extracellular] => Hexadecanoate (n-C16:0) [periplasm] | several | - | G_OCZ85266__46__1 | -
OCDCAtexi: Octadecanoate transport via facilitated irreversible diffusion (extracellular to periplasm) | Octadecanoate (n-C18:0) [extracellular] => Octadecanoate (n-C18:0) [periplasm] | several | - | G_OCZ85266__46__1 | -
OCDCEAtexi: Octadecenoate (n-C18:1) transport via facilitated irreversible diffusion (extracellular to periplasm) | Octadecenoate (n-C18:1) [extracellular] => Octadecenoate (n-C18:1) [periplasm] | several | - | G_OCZ85266__46__1 | -
TTDCEAtexi: Tetradecenoate transport via facilitated irreversible diffusion (extracellular to periplasm) | Tetradecenoate (n-C14:1) [extracellular] => Tetradecenoate (n-C14:1) [periplasm] | several | - | G_OCZ85266__46__1 | -
HDCEAtexi: Hexadecenoate transport via facilitated irreversible diffusion (extracellular to periplasm) | Hexadecenoate (n-C16:1) [extracellular] => Hexadecenoate (n-C16:1) [periplasm] | several | - | G_OCZ85266__46__1 | -
FE3DHBZStonex: Ferric 2,3-dihydroxybenzoylserine transport via ton system (extracellular) | H+ [periplasm] + Ferric 2,3-dihydroxybenzoylserine [extracellular] => H+ [cytoplasm] + Ferric 2,3-dihydroxybenzoylserine [periplasm] | several | - | (G_OCZ63719__46__1 and G_OCZ99992__46__1) or (G_OCZ99992__46__1 and G_ODA13901__46__1) | -
CBL1tonex: Cob(1)alamin transport via ton system (extermal) | H+ [periplasm] + Cob(I)alamin [extracellular] => H+ [cytoplasm] + Cob(I)alamin [periplasm] | several | - | G_OCZ71179__46__1 and G_OCZ99992__46__1 | -
CBItonex: Cobinamide transport via ton system (extermal) | H+ [periplasm] + Cobinamide [extracellular] => H+ [cytoplasm] + Cobinamide [periplasm] | several | - | G_OCZ71179__46__1 and G_OCZ99992__46__1 | -
METGLCURtex: 1-O-methyl-Beta-D-glucuronate via diffusion (extracellular) | 1-O-methyl-Beta-D-glucuronate [extracellular] <=> 1-O-methyl-Beta-D-glucuronate [periplasm] | several | - | - | -
ADOCBLtonex: Adenosylcobalimin transport via ton system (extermal) | Adenosylcobalamin [extracellular] + H+ [periplasm] => H+ [cytoplasm] + Adenosylcobalamin [periplasm] | several | - | G_OCZ71179__46__1 and G_OCZ99992__46__1 | -
GLCtex_copy2: Glucose transport via diffusion (extracellular to periplasm) | D-Glucose [extracellular] <=> D-Glucose [periplasm] | several | - | - | -
FEOXAMtonex: Ferroxamine transport via ton system (extracellular) | H+ [periplasm] + Generic ferrioxamine-Fe-III [extracellular] => H+ [cytoplasm] + Generic ferrioxamine-Fe-III [periplasm] | several | - | G_ODA01911__46__1 and G_OCZ71179__46__1 | -
FE3HOXtonex: Fe(III)hydroxamine transport via ton system (extracellular) | H+ [periplasm] + Fe(III)hydroxamate [extracellular] => H+ [cytoplasm] + Fe(III)hydroxamate [periplasm] | several | - | G_ODA01911__46__1 and G_OCZ71179__46__1 and G_OCZ99992__46__1 | -
FECRMtonex: Ferrichrome transport via ton system (extracellular) | H+ [periplasm] + Ferrichrome [extracellular] => H+ [cytoplasm] + Ferrichrome [periplasm] | several | - | G_OCZ99992__46__1 and G_OCZ71179__46__1 and G_ODA01911__46__1 | -
TTRCYCtpp: Tetracycline transport via TolC system | H+ [periplasm] + Tetracycline [periplasm] => H+ [cytoplasm] + Tetracycline [extracellular] | several | - | G_OCZ78815__46__1 and G_ODA13987__46__1 and G_OCZ78814__46__1 | -
DOXRBCNtpp: Doxorubicin transport via TolC system | H+ [periplasm] + Doxorubicin [periplasm] => H+ [cytoplasm] + Doxorubicin [extracellular] | several | - | G_OCZ78815__46__1 and G_ODA13987__46__1 and G_OCZ78814__46__1 | -
MINCYCtpp: Minocycline transport via TolC system | H+ [periplasm] + Minocycline [periplasm] => H+ [cytoplasm] + Minocycline [extracellular] | several | - | G_OCZ78815__46__1 and G_ODA13987__46__1 and G_OCZ78814__46__1 | -
FUSAtpp: Fusidic acid transport via TolC system | Fusidic acid [periplasm] + H+ [periplasm] => H+ [cytoplasm] + Fusidic acid [extracellular] | several | - | G_OCZ78815__46__1 and G_ODA13987__46__1 and G_OCZ78814__46__1 | -
CMtpp: Chloramphenicol transport via TolC system | H+ [periplasm] + Chloramphenicol [periplasm] => H+ [cytoplasm] + Chloramphenicol [extracellular] | several | - | G_OCZ78815__46__1 and G_ODA13987__46__1 and G_OCZ78814__46__1 | -
CUt3: Copper transport out via proton antiport | H+ [extracellular] + Cu+ [cytoplasm] => H+ [cytoplasm] + Cu+ [extracellular] | several | - | G_OCZ81162__46__1 and G_OCZ73668__46__1 and G_OCZ63692__46__1 | -
RFAMPtex: Rifampin transport via diffusion (extracellular to periplasm) | Rifampin [extracellular] <=> Rifampin [periplasm] | several | - | none (spontaneous) | -
RFAMPtpp: Rifampin transport via TolC system | H+ [periplasm] + Rifampin [periplasm] => H+ [cytoplasm] + Rifampin [extracellular] | several | - | G_OCZ78815__46__1 and G_ODA13987__46__1 and G_OCZ78814__46__1 | -
NOVBCNtex: Novobiocin transport via diffusion (extracellular to periplasm) | Novobiocin [extracellular] <=> Novobiocin [periplasm] | several | - | none (spontaneous) | -
NOVBCNtpp: Novobiocin transport via TolC system | Novobiocin [periplasm] + H+ [periplasm] => Novobiocin [extracellular] + H+ [cytoplasm] | several | - | G_OCZ78815__46__1 and G_ODA13987__46__1 and G_OCZ78814__46__1 | -

Genes: G_ODA11129__46__1, G_OCZ71179__46__1, G_OCZ99992__46__1, G_ODA10423__46__1, G_OCZ85266__46__1, G_OCZ63719__46__1, G_ODA13901__46__1, G_ODA01911__46__1, G_OCZ78815__46__1, G_ODA13987__46__1, G_OCZ78814__46__1, G_OCZ81162__46__1, G_OCZ73668__46__1, G_OCZ63692__46__1